ecKmarx_batch (ecModels, model): Pentose phosphate pathway
Organism: an organism that the file does not name
21 reactions and 16 genes.

- 6-O-phosphono-D-glucono-1,5-lactone + H2O => 6-phospho-D-gluconate + H+ in the mitochondrion. 6-Phospho-D-glucono-1,5-lactone lactonohydrolase (EC 3.1.1.31), encoded by SOL1 [KLMA_70192] or SOL3 [KLMA_10331].
- ATP + D-gluconic acid + 2.924e-05 prot_W0TF23 => 6-phospho-D-gluconate + ADP + H+ in the cytoplasm. ATP:D-Gluconate 6-phosphotransferase (No1), encoded by KLMA_60382.
- 6-phospho-D-gluconate + NADP(+) + 3.8052e-06 prot_W0T3V9 => carbon dioxide + D-ribulose 5-phosphate + NADPH in the cytoplasm. 6-phospho-D-gluconate:NADP+ 2-oxidoreductase (decarboxylating) (No1), encoded by GND1 [KLMA_10468].
- D-ribulose 5-phosphate => D-ribose 5-phosphate in the cytoplasm. D-ribose-5-phosphate aldose-ketose-isomerase (reversible) (EC 5.3.1.6), encoded by RKI1 [KLMA_80221].
- ATP + D-ribose 5-phosphate => AMP + H+ + PRPP in the cytoplasm. ATP:D-ribose-5-phosphate diphosphotransferase (EC 2.7.6.1), encoded by PRS1 [KLMA_40524] or PRS3 [KLMA_60320] or PRS4 [KLMA_80361] or PRS5 [KLMA_10176].
- D-ribose 5-phosphate => D-ribulose 5-phosphate in the cytoplasm. D-ribose-5-phosphate aldose-ketose-isomerase (EC 5.3.1.6), encoded by RKI1 [KLMA_80221].
- D-ribulose 5-phosphate + 2.1368e-07 prot_W0TD99 => D-xylulose 5-phosphate in the cytoplasm. D-Ribulose-5-phosphate 3-epimerase (No1), encoded by RPE1 [KLMA_60024].
- D-xylulose 5-phosphate + 2.1368e-07 prot_W0TD99 => D-ribulose 5-phosphate in the cytoplasm. D-Ribulose-5-phosphate 3-epimerase (reversible) (No1), encoded by RPE1 [KLMA_60024].
- D-ribose 5-phosphate + D-xylulose 5-phosphate + 2.851e-06 prot_W0THR5 => D-glyceraldehyde 3-phosphate + sedoheptulose 7-phosphate in the cytoplasm. Sedoheptulose-7-phosphate:D-glyceraldehyde-3-phosphate glycolaldehyde transferase (reversible) (No1), encoded by TKL1 [KLMA_80302].
- D-glyceraldehyde 3-phosphate + sedoheptulose 7-phosphate + 2.851e-06 prot_W0THR5 => D-ribose 5-phosphate + D-xylulose 5-phosphate in the cytoplasm. Sedoheptulose-7-phosphate:D-glyceraldehyde-3-phosphate glycolaldehyde transferase (No1), encoded by TKL1 [KLMA_80302].
- D-erythrose 4-phosphate + D-xylulose 5-phosphate + 2.851e-06 prot_W0THR5 => beta-D-fructose 6-phosphate + D-glyceraldehyde 3-phosphate in the cytoplasm. beta-D-Fructose 6-phosphate:D-glyceraldehyde-3-phosphate glycolaldehyde transferase (reversible) (No1), encoded by TKL1 [KLMA_80302].
- D-glyceraldehyde 3-phosphate + sedoheptulose 7-phosphate + 1.213e-05 prot_W0TCV6 => beta-D-fructose 6-phosphate + D-erythrose 4-phosphate in the cytoplasm. sedoheptulose-7-phosphate:D-glyceraldehyde-3-phosphate glyceronetransferase (No1), encoded by TAL1 [KLMA_30634].
- beta-D-fructose 6-phosphate + D-erythrose 4-phosphate + 1.213e-05 prot_W0TCV6 => D-glyceraldehyde 3-phosphate + sedoheptulose 7-phosphate in the cytoplasm. sedoheptulose-7-phosphate:D-glyceraldehyde-3-phosphate glyceronetransferase (reversible) (No1), encoded by TAL1 [KLMA_30634].
- beta-D-fructose 6-phosphate + D-glyceraldehyde 3-phosphate + 2.851e-06 prot_W0THR5 => D-erythrose 4-phosphate + D-xylulose 5-phosphate in the cytoplasm. beta-D-Fructose 6-phosphate:D-glyceraldehyde-3-phosphate glycolaldehyde transferase (No1), encoded by TKL1 [KLMA_80302].
- D-ribose 5-phosphate => alpha-D-ribose 1-phosphate in the cytoplasm. D-Ribose 1,5-phosphomutase (reversible) (EC 5.4.2.2, 5.4.2.7), encoded by PGM2 [KLMA_30099] or PGM3 [KLMA_80051].
- alpha-D-ribose 1-phosphate => D-ribose 5-phosphate in the cytoplasm. D-Ribose 1,5-phosphomutase (EC 5.4.2.2, 5.4.2.7), encoded by PGM2 [KLMA_30099] or PGM3 [KLMA_80051].
- ADP + D-ribose 5-phosphate + H+ + 2.572e-05 prot_W0T6Q9 => ATP + D-ribose in the cytoplasm. ATP:D-ribose 5-phosphotransferase (reversible) (No1), encoded by RBK1 [KLMA_10157].
- ATP + D-ribose + 2.572e-05 prot_W0T6Q9 => ADP + D-ribose 5-phosphate + H+ in the cytoplasm. ATP:D-ribose 5-phosphotransferase (No1), encoded by RBK1 [KLMA_10157].
- beta-D-glucose 6-phosphate + NADP(+) + 3.3467e-06 prot_W0TCY6 => 6-O-phosphono-D-glucono-1,5-lactone + H+ + NADPH in the cytoplasm. beta-D-Glucose-6-phosphate:NADP+ 1-oxoreductase (No1), encoded by ZWF1 [KLMA_50631].
- 6-O-phosphono-D-glucono-1,5-lactone + H2O => 6-phospho-D-gluconate + H+ in the cytoplasm. 6-Phospho-D-glucono-1,5-lactone lactonohydrolase (EC 3.1.1.31), encoded by SOL1 [KLMA_70192] or SOL3 [KLMA_10331].
- 2-deoxy-D-ribose 5-phosphate + ADP + H+ + 2.572e-05 prot_W0T6Q9 => 2-deoxy-D-ribose + ATP in the cytoplasm. 2-deoxy-D-ribose 5-phosphate[c]+ADP[c]=>2-deoxy-D-ribose[c]+ATP[c] (No1), encoded by RBK1 [KLMA_10157].